# Cardiolipin Biosynthesis CL(i-13:0/i-24:0/a-25:0/18:2(9Z,11Z)) (SMP0060592, PW061542)

Organism: Homo sapiens
Category: Disease

## Description
Cardiolipin (CL) is an important component of the inner mitochondrial membrane where it constitutes about 20% of the total lipid composition. It is essential for the optimal function of numerous enzymes that are involved in mitochondrial energy metabolism. (Wikipedia) Cardiolipin biosynthesis occurs mainly in the mitochondria, but there also exists an alternative synthesis route for CDP-diacylglycerol that takes place in the endoplasmic reticulum. This second route may supplement this pathway. All membrane-localized enzymes are coloured dark green in the image. First, dihydroxyacetone phosphate (or glycerone phosphate) from glycolysis is used by the cytosolic enzyme glycerol-3-phosphate dehydrogenase [NAD(+)] to synthesize sn-glycerol 3-phosphate. Second, the mitochondrial outer membrane enzyme glycerol-3-phosphate acyltransferase esterifies an acyl-group to the sn-1 position of sn-glycerol 3-phosphate to form 1-acyl-sn-glycerol 3-phosphate (lysophosphatidic acid or LPA). Third, the enzyme 1-acyl-sn-glycerol-3-phosphate acyltransferase converts LPA into phosphatidic acid (PA or 1,2-diacyl-sn-glycerol 3-phosphate) by esterifying an acyl-group to the sn-2 position of the glycerol backbone. PA is then transferred to the inner mitochondrial membrane to continue cardiolipin synthesis. Fourth, magnesium-dependent phosphatidate cytidylyltransferase catalyzes the conversion of PA into CDP-diacylglycerol. Fifth, CDP-diacylglycerol--glycerol-3-phosphate 3-phosphatidyltransferase synthesizes phosphatidylglycerophosphate (PGP). Sixth, phosphatidylglycerophosphatase and protein-tyrosine phosphatase dephosphorylates PGP to form phosphatidylglycerol (PG). Last, cardiolipin synthase catalyzes the synthesis of cardiolipin by transferring a phosphatidyl group from a second CDP-diacylglycerol to PG. It requires a divalent metal cation cofactor. Newly synthesized cardiolipins undergo remodeling, a process carried out by the enzyme tafazzin. A mutated tafazzin gene disrupts this post-synthetic remodeling and causes Barth syndrome (BTHS), an X-linked human disease (PMID: 16973164). BTHS patients seem to lack acyl specificity and consequently, many potential cardiolipin species can exist (PMID: 16226238).

## Proteins
Phosphatidate cytidylyltransferase 2 (CDS2, O95674); Cardiolipin synthase (CRLS1, Q9UJA2); CDP-diacylglycerol--glycerol-3-phosphate 3-phosphatidyltransferase, mitochondrial (PGS1, Q32NB8); Glycerol-3-phosphate acyltransferase 1, mitochondrial (GPAM, Q9HCL2); Glycerol-3-phosphate dehydrogenase [NAD(+)], cytoplasmic (GPD1, P21695); Phosphatidylglycerophosphatase and protein-tyrosine phosphatase 1 (PTPMT1, Q8WUK0); 1-acyl-sn-glycerol-3-phosphate acyltransferase epsilon (AGPAT5, Q9NUQ2)

## Metabolites
CDP-DG(a-25:0/18:2(9Z,11Z)); CDP-DG(i-13:0/i-24:0); CL(i-13:0/i-24:0/a-25:0/18:2(9Z,11Z)); Coenzyme A; Cytidine monophosphate; Cytidine triphosphate; Dihydroxyacetone phosphate; Glycerol 3-phosphate; Hydrogen Ion; Isotetracosanoyl-CoA; Isotridecanoyl-CoA; LPA(i-13:0/0:0); NAD; NADH; PA(i-13:0/i-24:0); PG(i-13:0/i-24:0); PGP(i-13:0/i-24:0); Phosphate; Pyrophosphate; Water

## Steps
1. NADH + Dihydroxyacetone phosphate + Hydrogen Ion => NAD + Glycerol 3-phosphate; enzyme: Glycerol-3-phosphate dehydrogenase [NAD(+)], cytoplasmic (GPD1)
2. Isotridecanoyl-CoA + Glycerol 3-phosphate => Coenzyme A + LPA(i-13:0/0:0); enzyme: Glycerol-3-phosphate acyltransferase 1, mitochondrial (GPAM)
3. Isotetracosanoyl-CoA + LPA(i-13:0/0:0) => Coenzyme A + PA(i-13:0/i-24:0); enzyme: 1-acyl-sn-glycerol-3-phosphate acyltransferase epsilon (AGPAT5)
4. Cytidine triphosphate + PA(i-13:0/i-24:0) => CDP-DG(i-13:0/i-24:0) + Pyrophosphate; enzyme: Phosphatidate cytidylyltransferase 2 (CDS2); EC 2.7.7.41
5. CDP-DG(i-13:0/i-24:0) + Glycerol 3-phosphate => Cytidine monophosphate + PGP(i-13:0/i-24:0); enzyme: CDP-diacylglycerol--glycerol-3-phosphate 3-phosphatidyltransferase, mitochondrial (PGS1); EC 2.7.8.5
6. Water + PGP(i-13:0/i-24:0) => PG(i-13:0/i-24:0) + Phosphate; enzyme: Phosphatidylglycerophosphatase and protein-tyrosine phosphatase 1 (PTPMT1)
7. CDP-DG(a-25:0/18:2(9Z,11Z)) + PG(i-13:0/i-24:0) => Cytidine monophosphate + CL(i-13:0/i-24:0/a-25:0/18:2(9Z,11Z)); enzyme: Cardiolipin synthase (CRLS1)

## Linked pathways
Glycolysis via Dihydroxyacetone phosphate

## References
PMID 16678169, PMID 21173190, PMID 22409430, PMID 18238778, PMID 16460752, PMID 24549054, PMID 7772607, PMID 14702039, PMID 17974005